# Metabolic pathways - Sitophilus oryzae (rice weevil) (part 5 of 9)
KEGG pathway soy01100
Organism: Sitophilus oryzae (rice weevil) (Eukaryotes > Animals > Insects > Coleoptera)
Derived from the reference map by orthology, which does not show that the pathway is active here.

Keratan sulfate degradation (module M00079, partly present):
* Alternative to steps 4-5: (Gal)1 (GlcNAc)2 (S)2 <=> (Gal)1 (GlcNAc)1 (S)1. G13073 + H2O <=> G01391 + N-Acetyl-D-glucosamine 6-sulfate (R07810, EC 3.2.1.52). Catalysed by hexosaminidase: 115877221, 115882401, 115882441, 115884827, Hexo1, 115887275, 115887309, Hexo2.

Glycogen biosynthesis, glucose-1P => glycogen/starch (module M00854, partly present):
Step 1: D-Glucose 1-phosphate <=> UDP-glucose. Reaction R00289 (115889286), as in step 3 of module M00549.
Step 2: UDP-glucose <=> Amylose. UDP-glucose + Amylose <=> UDP + Amylose (R00292, EC 2.4.1.11). Catalysed by glycogen synthase: GlyS (115885052).
Step 3: From the substrate of step 1: D-Glucose 1-phosphate <=> ADP-glucose. Reaction R00948. No gene is listed for this step.
Step 4: ADP-glucose <=> Amylose. Reaction R02421. No gene is listed for this step.
Step 5: Amylose <=> Starch (R02110, EC 2.4.1.18). Catalysed by 1,4-alpha-glucan branching enzyme: 115876642.

Pectin degradation (module M00081, partly present):
Step 1: Pectin <=> Pectate. Pectin + n H2O <=> n Methanol + Pectate (R02362, EC 3.1.1.11). Catalysed by pectinesterase: 115875330, 115875332, 115876414, 115887551, 115887552.
Step 2: Pectate <=> Digalacturonate. Pectate + H2O <=> Digalacturonate + Pectate (R02360, EC 3.2.1.15). Catalysed by polygalacturonase: 115874503, 115874721, 115874722, 115883243, 115891378, 115891382.
Step 3: Digalacturonate <=> D-Galacturonate. Reaction R07413. No gene is listed for this step.

Phosphatidylcholine (PC) biosynthesis, choline => PC (module M00090, partly present):
Step 1: Choline <=> Choline phosphate. ATP + Choline <=> ADP + Choline phosphate (R01021, EC 2.7.1.32). Catalysed by choline/ethanolamine kinase: 115885056.
Step 2: Choline phosphate <=> CDP-choline. CTP + Choline phosphate <=> Diphosphate + CDP-choline (R01890, EC 2.7.7.15). Catalysed by choline-phosphate cytidylyltransferase: 115881730.
Step 3: CDP-choline <=> Phosphatidylcholine. Reaction R01321. No gene is listed for this step.

Phosphatidylethanolamine (PE) biosynthesis, PA => PS => PE (module M00093, partly present):
Step 1: Phosphatidate <=> CDP-diacylglycerol. CTP + Phosphatidate <=> Diphosphate + CDP-diacylglycerol (R01799, EC 2.7.7.41). Catalysed by phosphatidate cytidylyltransferase: Gr83 (115886423), 115891580.
Step 2: CDP-diacylglycerol <=> Phosphatidylserine. Reaction R01800. No gene is listed for this step.
Step 3: Phosphatidylserine <=> Phosphatidylethanolamine. Phosphatidylserine <=> Phosphatidylethanolamine + CO2 (R02055, EC 4.1.1.65). Catalysed by phosphatidylserine decarboxylase: 115887248.

Further reactions:
* (25R)-3alpha,7alpha,12alpha-Trihydroxy-5beta-cholestan-26-oyl-CoA <=> (25S)-3alpha,7alpha,12alpha-Trihydroxy-5beta-cholestan-26-oyl-CoA (R08734, EC 5.1.99.4). Catalysed by alpha-methylacyl-CoA racemase: 115884117.
* (25R)-3alpha,7alpha-Dihydroxy-5beta-cholestanoyl-CoA <=> (25S)-3alpha,7alpha-Dihydroxy-5beta-cholestanoyl-CoA (R08739, EC 5.1.99.4). Catalysed by alpha-methylacyl-CoA racemase: 115884117.
* Delta7-Avenasterol <=> 5-Dehydroavenasterol. Delta7-Avenasterol + 2 Ferrocytochrome b5 + Oxygen + 2 H+ <=> 5-Dehydroavenasterol + 2 Ferricytochrome b5 + 2 H2O (R07486, EC 1.14.19.20). Catalysed by Delta7-sterol 5-desaturase: 115875973.
* Isofucosterol <=> beta-Sitosterol. Isofucosterol + NADPH + H+ <=> beta-Sitosterol + NADP+ (R07488, EC 1.3.1.-). Catalysed by Delta24-sterol reductase: 115875084.
* Episterol <=> 5-Dehydroepisterol. Episterol + 2 Ferrocytochrome b5 + Oxygen + 2 H+ <=> 5-Dehydroepisterol + 2 Ferricytochrome b5 + 2 H2O (R07491, EC 1.14.19.20). Catalysed by Delta7-sterol 5-desaturase: 115875973.
* 24-Methylenecholesterol <=> Campesterol. 24-Methylenecholesterol + NADPH + H+ <=> Campesterol + NADP+ (R07493, EC 1.3.1.-). Catalysed by Delta24-sterol reductase: 115875084.
* Propanoyl-CoA <=> (S)-Methylmalonyl-CoA. ATP + Propanoyl-CoA + HCO3- <=> ADP + Orthophosphate + (S)-Methylmalonyl-CoA (R01859, EC 6.4.1.3). Catalysed by propionyl-CoA carboxylase alpha subunit: 115887617; propionyl-CoA carboxylase beta subunit: 115891517.
* (3S)-Citramalyl-CoA <=> Acetyl-CoA + Pyruvate (R00237, EC 4.1.3.25). Catalysed by (S)-citramalyl-CoA lyase: 115887746.
* 4,4-Dimethyl-5alpha-cholesta-8,14,24-trien-3beta-ol <=> 14-Demethyllanosterol. 14-Demethyllanosterol + NADP+ <=> 4,4-Dimethyl-5alpha-cholesta-8,14,24-trien-3beta-ol + NADPH + H+ (R05639, EC 1.3.1.70). Catalysed by Delta14-sterol reductase (lamin-B receptor): LBR (115879795).
* Zymosterol <=> 5alpha-Cholest-8-en-3beta-ol. Zymosterol + NADPH + H+ <=> 5alpha-Cholest-8-en-3beta-ol + NADP+ (R07498, EC 1.3.1.72). Catalysed by Delta24-sterol reductase: 115875084.
* Lathosterol <=> 7-Dehydrocholesterol. Lathosterol + 2 Ferrocytochrome b5 + Oxygen + 2 H+ <=> 7-Dehydrocholesterol + 2 Ferricytochrome b5 + 2 H2O (R07215, EC 1.14.19.20). Catalysed by Delta7-sterol 5-desaturase: 115875973.
* OPC8-CoA <=> trans-2-Enoyl-OPC8-CoA. OPC8-CoA + FAD <=> trans-2-Enoyl-OPC8-CoA + FADH2 (R07888, EC 1.3.3.6). Catalysed by acyl-CoA oxidase: ACOX1, 115885617, 115887423, 115887948.
* OPC6-CoA <=> trans-2-Enoyl-OPC6-CoA. OPC6-CoA + FAD <=> trans-2-Enoyl-OPC6-CoA + FADH2 (R07892, EC 1.3.3.6). Catalysed by acyl-CoA oxidase: ACOX1, 115885617, 115887423, 115887948.
* OPC4-CoA <=> trans-2-Enoyl-OPC4-CoA. OPC4-CoA + FAD <=> trans-2-Enoyl-OPC4-CoA + FADH2 (R07896, EC 1.3.3.6). Catalysed by acyl-CoA oxidase: ACOX1, 115885617, 115887423, 115887948.
* 4-Coumarate <=> p-Coumaroyl-CoA. ATP + 4-Coumarate + CoA <=> AMP + Diphosphate + p-Coumaroyl-CoA (R01616, EC 6.2.1.12). Catalysed by 4-coumarate--CoA ligase: 115890963.
* Pyruvate <=> Oxaloacetate. ATP + Pyruvate + HCO3- <=> ADP + Orthophosphate + Oxaloacetate (R00344, EC 6.4.1.1). Catalysed by pyruvate carboxylase: 115878399.
* Citrate <=> Acetyl-CoA. ATP + Citrate + CoA <=> ADP + Orthophosphate + Acetyl-CoA + Oxaloacetate (R00352, EC 2.3.3.8). Catalysed by ATP citrate (pro-S)-lyase: 115883184.
* 2-Oxoglutarate <=> L-Glutamate. L-Glutamate + NADP+ + H2O <=> 2-Oxoglutarate + Ammonia + NADPH + H+ (R00248, EC 1.4.1.3). Catalysed by glutamate dehydrogenase (NAD(P)+): 115879770, 115879784.
* D-Erythrose 4-phosphate + Glycerone phosphate <=> Sedoheptulose 1,7-bisphosphate. Sedoheptulose 1,7-bisphosphate <=> Glycerone phosphate + D-Erythrose 4-phosphate (R01829, EC 4.1.2.13). Catalysed by fructose-bisphosphate aldolase, class I: 115875786.
* 3-Methyl-2-oxobutanoic acid <=> L-Valine. L-Valine + 2-Oxoglutarate <=> 3-Methyl-2-oxobutanoic acid + L-Glutamate (R01214, EC 2.6.1.42). Catalysed by branched-chain amino acid aminotransferase: Bcat.
* (S)-3-Methyl-2-oxopentanoic acid <=> L-Isoleucine. L-Isoleucine + 2-Oxoglutarate <=> (S)-3-Methyl-2-oxopentanoic acid + L-Glutamate (R02199, EC 2.6.1.42). Catalysed by branched-chain amino acid aminotransferase: Bcat.
* Dolichyl phosphate D-mannose + [Protein]-L-serine <=> (Man)1 (Ser/Thr)1. Dolichyl phosphate D-mannose + [Protein]-L-serine <=> Dolichyl phosphate + G13027 (R07620, EC 2.4.1.109). Catalysed by dolichyl-phosphate-mannose-protein mannosyltransferase: twisted (115881226), rt (115881602).
* (GalNAc)1 (GlcNAc)1 (Man)1 (Rib-ol)1 (P)2 (Ser/Thr)1 <=> (GalNAc)1 (GlcNAc)1 (Man)1 (Rib-ol)2 (P)3 (Ser/Thr)1. G13093 + CDP-ribitol <=> G13094 + CMP (R12295, EC 2.7.8.-). Catalysed by fukutin-related protein: 115885417.
* (GalNAc)1 (GlcNAc)1 (Man)1 (Rib-ol)2 (Xyl)1 (P)3 (Ser/Thr)1 <=> (GalNAc)1 (GlcA)1 (GlcNAc)1 (Man)1 (Rib-ol)2 (Xyl)1 (P)3 (Ser/Thr)1. G13095 + UDP-D-glucuronate <=> G13096 + UDP (R12296, EC 2.4.1.-). Catalysed by beta-1,4-glucuronyltransferase 1: 115886809.
* (GalNAc)1 (GlcA)1 (GlcNAc)1 (Man)1 (Rib-ol)2 (Xyl)1 (P)3 (Ser/Thr)1 <=> (GalNAc)1 (GlcA)1 (GlcNAc)1 (Man)1 (Rib-ol)2 (Xyl)2 (P)3 (Ser/Thr)1. G13096 + UDP-D-xylose <=> G13097 + UDP (R12297, EC 2.4.2.-). Catalysed by glycosyltransferase-like protein LARGE: 115890920.
* (GalNAc)1 (GlcA)1 (GlcNAc)1 (Man)1 (Rib-ol)2 (Xyl)2 (P)3 (Ser/Thr)1 <=> (GalNAc)1 (GlcA)2 (GlcNAc)1 (Man)1 (Rib-ol)2 (Xyl)2 (P)3 (Ser/Thr)1. G13097 + UDP-D-glucuronate <=> G13098 + UDP (R12298, EC 2.4.1.-). Catalysed by glycosyltransferase-like protein LARGE: 115890920.
* D-Glycerate <=> 2-Phospho-D-glycerate. D-Glycerate + ATP <=> 2-Phospho-D-glycerate + ADP (R08572, EC 2.7.1.165). Catalysed by glycerate 2-kinase: 115874501.
* L-Glutamate <=> L-Glutamyl-tRNA(Glu). tRNA(Glu) + L-Glutamate + ATP <=> L-Glutamyl-tRNA(Glu) + Diphosphate + AMP (R05578, EC 6.1.1.17). Catalysed by glutamyl-tRNA synthetase: GluRS-m (115884002); bifunctional glutamyl/prolyl-tRNA synthetase: 115889406.
* Malonyl-[acp] methyl ester <=> 3-Ketoglutaryl-[acp] methyl ester. Malonyl-[acp] methyl ester + Malonyl-[acyl-carrier protein] <=> 3-Ketoglutaryl-[acp] methyl ester + CO2 + Acyl-carrier protein (R10115, EC 2.3.1.179). Catalysed by 3-oxoacyl-[acyl-carrier-protein] synthase II: 115877445.
* Glutaryl-[acp] methyl ester <=> 3-Ketopimeloyl-[acp] methyl ester. Glutaryl-[acp] methyl ester + Malonyl-[acyl-carrier protein] <=> 3-Ketopimeloyl-[acp] methyl ester + CO2 + Acyl-carrier protein (R10119, EC 2.3.1.179). Catalysed by 3-oxoacyl-[acyl-carrier-protein] synthase II: 115877445.
* Uridine <=> alpha-D-Ribose 1-phosphate. Uridine + Orthophosphate <=> Uracil + alpha-D-Ribose 1-phosphate (R01876, EC 2.4.2.3). Catalysed by uridine phosphorylase: 115884539.
* Riboflavin <=> FMN. ATP + Riboflavin <=> ADP + FMN (R00549, EC 2.7.1.26). Catalysed by riboflavin kinase: 115889289.
* FMN <=> FAD. ATP + FMN <=> Diphosphate + FAD (R00161, EC 2.7.7.2). Catalysed by FAD synthetase: 115875225, 115876240.
* 5-Methoxy-2-methyl-3-(all-trans-polyprenyl)benzene-1,4-diol <=> 3-Demethylubiquinol. 5-Methoxy-2-methyl-3-(all-trans-polyprenyl)benzene-1,4-diol + Reduced acceptor + Oxygen <=> 3-Demethylubiquinol + Acceptor + H2O (R12067, EC 1.14.99.60). Catalysed by 3-demethoxyubiquinol 3-hydroxylase: Coq7.
* L-Cystathionine <=> L-Homocysteine. L-Cystathionine + H2O <=> L-Homocysteine + Ammonia + Pyruvate (R01286, EC 4.4.1.13). Catalysed by kynurenine---oxoglutarate transaminase / cysteine-S-conjugate beta-lyase / glutamine---phenylpyruvate transaminase: 115887687.
* Cob(II)yrinate a,c diamide <=> Adenosyl cobyrinate a,c diamide. 2 ATP + 2 Cob(II)yrinate a,c diamide + [Reduced NADPH---hemoprotein reductase] <=> 2 Triphosphate + 2 Adenosyl cobyrinate a,c diamide + [Oxidized NADPH---hemoprotein reductase] (R12184, EC 2.5.1.17). Catalysed by cob(I)alamin adenosyltransferase: 115875532.
* 5-Carboxy-2-pentenoyl-CoA <=> (3S)-3-Hydroxyadipyl-CoA. 5-Carboxy-2-pentenoyl-CoA + H2O <=> (3S)-3-Hydroxyadipyl-CoA (R06942, EC 4.2.1.17). Catalysed by enoyl-CoA hydratase: Echs1; enoyl-CoA hydratase / long-chain 3-hydroxyacyl-CoA dehydrogenase: Mtpalpha.
* (3S)-3-Hydroxyadipyl-CoA <=> 3-Oxoadipyl-CoA. (3S)-3-Hydroxyadipyl-CoA + NAD+ <=> 3-Oxoadipyl-CoA + NADH + H+ (R06941, EC 1.1.1.35). Catalysed by 3-hydroxyacyl-CoA dehydrogenase: 115881035.
* D-Fructose 6-phosphate <=> D-Mannose 6-phosphate. D-Mannose 6-phosphate <=> D-Fructose 6-phosphate (R00772, EC 5.3.1.8). Catalysed by mannose-6-phosphate isomerase: Mpi (115890960).
* Oxaloacetate <=> L-Aspartate. L-Aspartate + 2-Oxoglutarate <=> Oxaloacetate + L-Glutamate (R00355, EC 2.6.1.1). Catalysed by aspartate aminotransferase, cytoplasmic: Got1, 115890800; aspartate aminotransferase, mitochondrial: Got2.
* Pyruvate <=> L-Alanine. L-Alanine + 2-Oxoglutarate <=> Pyruvate + L-Glutamate (R00258, EC 2.6.1.2). Catalysed by alanine transaminase: 115890067.
* 7,8-Dihydroneopterin 3'-triphosphate <=> 6-Carboxy-5,6,7,8-tetrahydropterin. 7,8-Dihydroneopterin 3'-triphosphate + H2O <=> 6-Carboxy-5,6,7,8-tetrahydropterin + Acetaldehyde + Triphosphate (R09959, EC 4.1.2.50). Catalysed by 6-pyruvoyltetrahydropterin/6-carboxytetrahydropterin synthase: purple.
* Acetate <=> Acetyl-CoA. ATP + Acetate + CoA <=> AMP + Diphosphate + Acetyl-CoA (R00235, EC 6.2.1.1). Catalysed by acetyl-CoA synthetase: AcCoAS (115889868).
* L-Gulonate <=> L-Gulono-1,4-lactone. L-Gulono-1,4-lactone + H2O <=> L-Gulonate (R02933, EC 3.1.1.17). Catalysed by gluconolactonase: 115876374, 115882262, 115886649.
* 2-Oxo-3-hydroxy-4-phosphobutanoate <=> O-Phospho-4-hydroxy-L-threonine. O-Phospho-4-hydroxy-L-threonine + 2-Oxoglutarate <=> 2-Oxo-3-hydroxy-4-phosphobutanoate + L-Glutamate (R05085, EC 2.6.1.52). Catalysed by phosphoserine aminotransferase: 115875862, 115881982.
* Pyridoxine phosphate <=> Pyridoxal phosphate. Pyridoxine phosphate + Oxygen <=> Hydrogen peroxide + Pyridoxal phosphate (R00278, EC 1.4.3.5). Catalysed by pyridoxamine 5'-phosphate oxidase: 115880673, 115886611.
* Thiamin monophosphate <=> Thiamine. Thiamin monophosphate + H2O <=> Thiamine + Orthophosphate (R02135, EC 3.1.3.1, 3.1.3.2). Catalysed by alkaline phosphatase: 115874252, 115878844, 115878887; low molecular weight phosphotyrosine protein phosphatase: 115888862.
* Thiamine <=> Thiamin diphosphate. ATP + Thiamine <=> AMP + Thiamin diphosphate (R00619, EC 2.7.6.2). Catalysed by thiamine pyrophosphokinase: 115881948.
* L-Tryptophan <=> Tryptamine. L-Tryptophan <=> Tryptamine + CO2 (R00685, EC 4.1.1.105, 4.1.1.28). Catalysed by aromatic-L-amino-acid/L-tryptophan decarboxylase: 115875381, 115875384.
* [Protein]-L-serine + UDP-N-acetyl-D-galactosamine <=> Tn antigen. UDP-N-acetyl-D-galactosamine + [Protein]-L-serine <=> UDP + Tn antigen (R05907, EC 2.4.1.41). Catalysed by polypeptide N-acetylgalactosaminyltransferase: Pgant1 (115875939), 115876359, Pgant9 (115878243), Pgant5 (115879464), 115884217, Pgant2 (115886920), Pgant6 (115889485), 115890377.
* Tn antigen <=> Thomsen-Friedenreich antigen. UDP-D-galactose + Tn antigen <=> UDP + Thomsen-Friedenreich antigen (R05908, EC 2.4.1.122). Catalysed by glycoprotein-N-acetylgalactosamine 3-beta-galactosyltransferase: 115888217, C1GalTA (115888375), 115888388, 115891901.
* 5-Hydroxy-2-oxo-4-ureido-2,5-dihydro-1H-imidazole-5-carboxylate <=> (S)-Allantoin. 5-Hydroxy-2-oxo-4-ureido-2,5-dihydro-1H-imidazole-5-carboxylate <=> (S)-Allantoin + CO2 (R06604, EC 4.1.1.97). Catalysed by 2-oxo-4-hydroxy-4-carboxy-5-ureidoimidazoline decarboxylase: 115883238.
* L-Threonine <=> 2-Oxobutanoate. L-Threonine <=> 2-Oxobutanoate + Ammonia (R00996, EC 4.3.1.19). Catalysed by threonine dehydratase: 115878347.
* L-Cystathionine <=> L-Cysteine. L-Cystathionine + H2O <=> L-Cysteine + Ammonia + 2-Oxobutanoate (R01001, EC 4.4.1.1). Catalysed by cystathionine gamma-lyase: 115886591.
* N-Acetyl-D-mannosamine 6-phosphate <=> N-Acetylneuraminate 9-phosphate. N-Acetylneuraminate 9-phosphate + Orthophosphate <=> N-Acetyl-D-mannosamine 6-phosphate + Phosphoenolpyruvate + H2O (R04435, EC 2.5.1.56, 2.5.1.57). Catalysed by sialic acid synthase: NANS (115879752).
* N-Acetylneuraminate 9-phosphate <=> N-Acetylneuraminate. N-Acetylneuraminate 9-phosphate + H2O <=> N-Acetylneuraminate + Orthophosphate (R01805, EC 3.1.3.29). Catalysed by N-acylneuraminate-9-phosphatase: 115887983.
* L-Tyrosine <=> Tyramine. L-Tyrosine <=> Tyramine + CO2 (R00736, EC 4.1.1.28). Catalysed by aromatic-L-amino-acid/L-tryptophan decarboxylase: 115875381, 115875384.
* (2R)-3-Sulfolactate <=> 3-Sulfopyruvate. (2R)-3-Sulfolactate + NAD+ <=> 3-Sulfopyruvate + NADH + H+ (R07136, EC 1.1.1.37). Catalysed by malate dehydrogenase: Mdh1; malate dehydrogenase: 115874544, Mdh2, 115877691, 115886577, 115889789, 115891644.
* N-Acetylornithine <=> L-Ornithine. N-Acetylornithine + H2O <=> Acetate + L-Ornithine (R00669, EC 3.5.1.14). Catalysed by aminoacylase: 115874963.
* L-Aspartate <=> beta-Alanine. L-Aspartate <=> beta-Alanine + CO2 (R00489, EC 4.1.1.11, 4.1.1.15). Catalysed by glutamate decarboxylase: 115889109; sulfinoalanine decarboxylase / aspartate 1-decarboxylase: b (115880412), 115889323.
* Acetoacetate <=> (R)-3-Hydroxybutanoate. (R)-3-Hydroxybutanoate + NAD+ <=> Acetoacetate + NADH + H+ (R01361, EC 1.1.1.30). Catalysed by 3-hydroxybutyrate dehydrogenase: 115874643.
* L-Serine <=> Pyruvate. L-Serine <=> Pyruvate + Ammonia (R00220, EC 4.3.1.19). Catalysed by threonine dehydratase: 115878347.
* Spermine <=> 3-Aminopropanal. Spermine + Oxygen + H2O <=> Spermidine + 3-Aminopropanal + Hydrogen peroxide (R09076, EC 1.5.3.16). Catalysed by spermine oxidase: 115875382.
* 3-Aminopropanal <=> beta-Alanine. 3-Aminopropanal + NAD+ + H2O <=> beta-Alanine + NADH + H+ (R00904, EC 1.2.1.3, 1.2.1.5). Catalysed by aldehyde dehydrogenase (NAD+): 115882648, 115884540, 115888814; aldehyde dehydrogenase (NAD(P)+): 115879237, 115884302, 115885822, 115885823; aldehyde dehydrogenase family 7 member A1: Aldh7A1.
* N-Acetyl-alpha-D-galactosamine 1-phosphate <=> UDP-N-acetyl-D-galactosamine. UTP + N-Acetyl-alpha-D-galactosamine 1-phosphate <=> Diphosphate + UDP-N-acetyl-D-galactosamine (R10183, EC 2.7.7.83). Catalysed by UDP-N-acetylglucosamine/UDP-N-acetylgalactosamine diphosphorylase: 115875915, mmy.
* Androstenedione <=> Testosterone. Testosterone + NAD+ <=> Androstenedione + NADH + H+ (R01836, EC 1.1.1.239). Catalysed by 17beta-estradiol 17-dehydrogenase / 3alpha(17beta)-hydroxysteroid dehydrogenase (NAD+) / 3-oxoacyl-[acyl-carrier protein] reductase alpha subunit: 115883189.
* Testosterone <=> Dihydrotestosterone. Dihydrotestosterone + NADP+ <=> Testosterone + NADPH + H+ (R02497, EC 1.3.1.22). Catalysed by 3-oxo-5-alpha-steroid 4-dehydrogenase 3 / polyprenol reductase: 115884008.
* N4-Acetylaminobutanal <=> 4-Acetamidobutanoate. N4-Acetylaminobutanal + NAD+ + H2O <=> 4-Acetamidobutanoate + NADH + H+ (R05050, EC 1.2.1.3). Catalysed by aldehyde dehydrogenase (NAD+): 115882648, 115884540, 115888814; aldehyde dehydrogenase family 7 member A1: Aldh7A1.
* (S)-Malate <=> Pyruvate + CO2. (S)-Malate + NADP+ <=> Pyruvate + CO2 + NADPH + H+ (R00216, EC 1.1.1.40). Catalysed by malate dehydrogenase (oxaloacetate-decarboxylating)(NADP+): Men-b (115886819), 115886866.
* Sulfate <=> Adenylyl sulfate. ATP + Sulfate <=> Diphosphate + Adenylyl sulfate (R00529, EC 2.7.7.4). Catalysed by 3'-phosphoadenosine 5'-phosphosulfate synthase: 115880461, 115883540, 115889813.
* Adenylyl sulfate <=> 3'-Phosphoadenylyl sulfate. ATP + Adenylyl sulfate <=> ADP + 3'-Phosphoadenylyl sulfate (R00509, EC 2.7.1.25). Catalysed by 3'-phosphoadenosine 5'-phosphosulfate synthase: 115880461, 115883540, 115889813.
* 2,5-Dioxopentanoate <=> 2-Oxoglutarate. 2,5-Dioxopentanoate + NADP+ + H2O <=> 2-Oxoglutarate + NADPH + H+ (R00264, EC 1.2.1.3). Catalysed by aldehyde dehydrogenase (NAD+): 115882648, 115884540, 115888814.
* Phenylpyruvate <=> L-Phenylalanine. L-Phenylalanine + 2-Oxoglutarate <=> Phenylpyruvate + L-Glutamate (R00694, EC 2.6.1.1, 2.6.1.5). Catalysed by tyrosine aminotransferase: 115878132, 115884031; aspartate aminotransferase, cytoplasmic: Got1, 115890800; aspartate aminotransferase, mitochondrial: Got2.
* L-Glutamate 5-semialdehyde <=> L-Glutamate. L-Glutamate 5-semialdehyde + NADP+ + H2O <=> L-Glutamate + NADPH + H+ (R13148, EC 1.2.1.88). Catalysed by 1-pyrroline-5-carboxylate dehydrogenase: P5CDh1 (115883348).
* Sarcosine <=> Glycine. Sarcosine + Tetrahydrofolate + Electron-transferring flavoprotein <=> Glycine + 5,10-Methylenetetrahydrofolate + Reduced electron-transferring flavoprotein (R00611, EC 1.5.8.3). Catalysed by sarcosine dehydrogenase: 115885282.
* D-Mannose 6-phosphate <=> 3-Deoxy-D-glycero-D-galacto-non-2-ulopyranosonate 9-phosphate. Phosphoenolpyruvate + D-Mannose 6-phosphate + H2O <=> 3-Deoxy-D-glycero-D-galacto-non-2-ulopyranosonate 9-phosphate + Orthophosphate (R11439, EC 2.5.1.132). Catalysed by sialic acid synthase: NANS.
* UDP-glucuronate <=> UDP-D-xylose. UDP-glucuronate <=> UDP-D-xylose + CO2 (R01384, EC 4.1.1.35). Catalysed by UDP-glucuronate decarboxylase: 115875408, 115886317.
* myo-Inositol <=> D-Glucuronate. myo-Inositol + Oxygen <=> D-Glucuronate + H2O (R01184, EC 1.13.99.1). Catalysed by inositol oxygenase: 115889266.
* N-Acetyl-D-glucosamine <=> N-Acetyl-D-glucosamine 6-phosphate. ATP + N-Acetyl-D-glucosamine <=> ADP + N-Acetyl-D-glucosamine 6-phosphate (R01201, EC 2.7.1.59). Catalysed by N-acetylglucosamine kinase: 115876016.
* N-Acylsphingosine <=> Glucosylceramide. UDP-glucose + N-Acylsphingosine <=> UDP + Glucosylceramide (R01497, EC 2.4.1.80). Catalysed by ceramide glucosyltransferase: 115882243.
* Betaine aldehyde <=> Betaine. Betaine aldehyde + NAD+ + H2O <=> Betaine + NADH + 2 H+ (R02565, EC 1.2.1.8). Catalysed by aldehyde dehydrogenase family 7 member A1: Aldh7A1.
* Betaine aldehyde <=> Betaine. Betaine aldehyde + NADP+ + H2O <=> Betaine + NADPH + 2 H+ (R02566, EC 1.2.1.8). Catalysed by aldehyde dehydrogenase family 7 member A1: Aldh7A1.
* Lactosylceramide <=> Globotriaosylceramide. UDP-D-galactose + Lactosylceramide <=> UDP + Globotriaosylceramide (R05960, EC 2.4.1.228). Catalysed by lactosylceramide 4-alpha-galactosyltransferase: 115879082, 115879084, 115879186, 115879188, 115879227, 115879248, 115886044, 115887748.
* Hexadecanoic acid <=> Palmitoyl-CoA. ATP + Hexadecanoic acid + CoA <=> AMP + Palmitoyl-CoA + Diphosphate (R01280, EC 6.2.1.3). Catalysed by long-chain-fatty-acid---CoA ligase: Acsl (115881285), 115883060; long-chain-fatty-acid---CoA ligase: 115876760.
* Ubiquinone + NADH + H+ => Ubiquinol + NAD+. Ubiquinone + NADH + H+ + 4 H+ <=> Ubiquinol + NAD+ + 4 H+ (R11945, EC 7.1.1.2). Catalysed by NADH-ubiquinone oxidoreductase chain 1: ND1 (28481415); NADH-ubiquinone oxidoreductase chain 2: ND2 (28481398); NADH-ubiquinone oxidoreductase chain 3: ND3 (28481405); NADH-ubiquinone oxidoreductase chain 4: ND4 (28481412); NADH-ubiquinone oxidoreductase chain 4L: ND4L (28481391); NADH-ubiquinone oxidoreductase chain 5: ND5 (28481411); NADH-ubiquinone oxidoreductase chain 6: ND6 (28481414); NADH dehydrogenase (ubiquinone) Fe-S protein 1: ND-75 (115874358); NADH dehydrogenase (ubiquinone) Fe-S protein 2: 115879719, ND-49 (115883325); NADH dehydrogenase (ubiquinone) Fe-S protein 3: 115880360, 115884315; NADH dehydrogenase (ubiquinone) Fe-S protein 7: 115875726, 115879457; NADH dehydrogenase (ubiquinone) Fe-S protein 8: ND-23 (115881739); NADH dehydrogenase (ubiquinone) flavoprotein 1: ND-51 (115882995); NADH dehydrogenase (ubiquinone) flavoprotein 2: ND-24 (115880362).
* Ubiquinone + Succinate <=> Ubiquinol + Fumarate (R13223, EC 1.3.5.1). Catalysed by succinate dehydrogenase (ubiquinone) flavoprotein subunit: SdhA, 115888989; succinate dehydrogenase (ubiquinone) iron-sulfur subunit: 115876443, SdhB.
* D-Ribose 5-phosphate <=> 5-Phospho-alpha-D-ribose 1-diphosphate. ATP + D-Ribose 5-phosphate <=> AMP + 5-Phospho-alpha-D-ribose 1-diphosphate (R01049, EC 2.7.6.1). Catalysed by ribose-phosphate pyrophosphokinase: Prps (115890108).
* (Glc)3 (GlcNAc)2 (Man)9 (PP-Dol)1 + Protein asparagine <=> Dolichyl diphosphate + (Glc)3 (GlcNAc)2 (Man)9 (Asn)1. Protein asparagine + G00008 <=> Dolichyl diphosphate + G00009 (R05976, EC 2.4.99.18). Catalysed by dolichyl-diphosphooligosaccharide---protein glycosyltransferase: Stt3A (115876373), Stt3B (115880314); dolichyl-diphosphooligosaccharide---protein glycosyltransferase subunit 1 (ribophorin I): 115884121; dolichyl-diphosphooligosaccharide---protein glycosyltransferase subunit 2 (ribophorin II): OstDelta (115875439); dolichyl-diphosphooligosaccharide---protein glycosyltransferase subunit DAD1/OST2: Dad1 (115889372); dolichyl-diphosphooligosaccharide---protein glycosyltransferase subunit DDOST/WBP1: Ost48 (115880216).
* ADP + Orthophosphate <=> ATP + H2O. ATP + H2O <=> ADP + Orthophosphate (R00086, EC 3.6.1.15). Catalysed by nucleoside-triphosphatase: 115884796.
* Malonyl-[acyl-carrier protein] + Hexadecanoyl-[acp] <=> 3-Oxostearoyl-[acp]. Hexadecanoyl-[acp] + Malonyl-[acyl-carrier protein] <=> 3-Oxostearoyl-[acp] + Acyl-carrier protein + CO2 (R07762, EC 2.3.1.179, 2.3.1.199). Catalysed by 3-oxoacyl-[acyl-carrier-protein] synthase II: 115877445; elongation of very long chain fatty acids protein 6: Baldspot (115876312).
* Tetradecanoyl-[acp] <=> Tetradecanoic acid. Tetradecanoyl-[acp] + H2O <=> Acyl-carrier protein + Tetradecanoic acid (R08159, EC 3.1.2.14). Catalysed by fatty acid synthase, animal type: 115874547, 115876592, 115876924, 115876927, 115876930, 115876931, FASN1, 115886869, 115887549, 115887569.
* Hexadecanoyl-[acp] <=> Hexadecanoic acid. Hexadecanoyl-[acp] + H2O <=> Acyl-carrier protein + Hexadecanoic acid (R01706, EC 2.3.1.85). Catalysed by fatty acid synthase, animal type: 115874547, 115876592, 115876924, 115876927, 115876930, 115876931, FASN1, 115886869, 115887549, 115887569.
* Hexadecanoic acid <=> Palmitoyl-CoA. Palmitoyl-CoA + H2O <=> CoA + Hexadecanoic acid (R01274, EC 3.1.2.22). Catalysed by palmitoyl-protein thioesterase: Ppt1 (115874719), Ppt2 (115877676).
* Palmitoyl-CoA + Retinol <=> CoA + Retinyl palmitate (R02367, EC 2.3.1.76). Catalysed by diacylglycerol O-acyltransferase 1: mdy.
* Retinol <=> Retinal. Retinol + NAD+ <=> Retinal + NADH + H+ (R02124, EC 1.1.1.1, 1.1.1.105). Catalysed by S-(hydroxymethyl)glutathione dehydrogenase / alcohol dehydrogenase: Fdh (115884061); all-trans-retinol dehydrogenase (NAD+): 115876653, 115878261, 115879170, 115879215.
* Retinoate <=> all-trans-4-Hydroxyretinoic acid. Retinoate + [Reduced NADPH---hemoprotein reductase] + Oxygen <=> all-trans-4-Hydroxyretinoic acid + [Oxidized NADPH---hemoprotein reductase] + H2O (R08392, EC 1.14.14.1). Catalysed by cytochrome P450 family 3 subfamily A: 115882271, 115887743, 115888532, 115888893.
* Links Retinol and Retinyl ester. Acyl-CoA + Retinol <=> CoA + Retinyl ester (R02366, EC 2.3.1.76). Catalysed by diacylglycerol O-acyltransferase 1: mdy.
* 11-cis-Retinol <=> 11-cis-Retinyl palmitate. Palmitoyl-CoA + 11-cis-Retinol <=> CoA + 11-cis-Retinyl palmitate (R08381, EC 2.3.1.76). Catalysed by diacylglycerol O-acyltransferase 1: mdy.
* Retinol <=> Retinal. Retinol + NADP+ <=> Retinal + NADPH + H+ (R08379, EC 1.1.1.300). Catalysed by dehydrogenase/reductase SDR family member 4: Dhrs4 (115877814); retinol dehydrogenase 12: 115876502, 115876573, 115882225, 115887489.
* Malonyl-CoA <=> Very-long-chain 3-oxoacyl-CoA. Very-long-chain acyl-CoA + Malonyl-CoA <=> Very-long-chain 3-oxoacyl-CoA + CO2 + CoA (R10825, EC 2.3.1.199). Catalysed by elongation of very long chain fatty acids protein 6: Baldspot; elongation of very long chain fatty acids protein 4: 115876958; elongation of very long chain fatty acids protein 7: 115885566, 115885568, 115886128.
* Acetoacetyl-CoA <=> Acetoacetate. Succinyl-CoA + Acetoacetate <=> Succinate + Acetoacetyl-CoA (R00410, EC 2.8.3.5). Catalysed by 3-oxoacid CoA-transferase: 115878028.
* Episterol <=> 5,7,24(28)-Ergostatrienol. Episterol + 2 Ferrocytochrome b5 + Oxygen + 2 H+ <=> 5,7,24(28)-Ergostatrienol + 2 Ferricytochrome b5 + 2 H2O (R07505). Catalysed by Delta7-sterol 5-desaturase: 115875973.
* 24-Methylenecholesterol <=> 24-epi-Campesterol. 24-Methylenecholesterol + NADPH + H+ <=> 24-epi-Campesterol + NADP+ (R11096, EC 1.3.1.-). Catalysed by Delta24-sterol reductase: 115875084.
* Carnosine <=> beta-Alanyl-N(pi)-methyl-L-histidine. S-Adenosyl-L-methionine + Carnosine <=> S-Adenosyl-L-homocysteine + beta-Alanyl-N(pi)-methyl-L-histidine (R02144, EC 2.1.1.22). Catalysed by carnosine N-methyltransferase: 115885398.
* beta-Alanine <=> Carnosine. Carnosine + H2O <=> beta-Alanine + L-Histidine (R01166, EC 3.4.13.18, 3.4.13.20). Catalysed by beta-Ala-His dipeptidase: 115888585; cytosolic nonspecific dipeptidase: 115878971, 115888352, 115888372.
* beta-Alanine + N(pi)-Methyl-L-histidine <=> beta-Alanyl-N(pi)-methyl-L-histidine. beta-Alanyl-N(pi)-methyl-L-histidine + H2O <=> beta-Alanine + N(pi)-Methyl-L-histidine (R03288, EC 3.4.13.20). Catalysed by beta-Ala-His dipeptidase: 115888585.
* 3-Oxopropanoate <=> beta-Alanine. beta-Alanine + 2-Oxoglutarate <=> 3-Oxopropanoate + L-Glutamate (R00908, EC 2.6.1.19). Catalysed by 4-aminobutyrate aminotransferase / (S)-3-amino-2-methylpropionate transaminase: 115880208, 115880231.
* Propanoyl-CoA <=> (S)-Methylmalonyl-CoA. (S)-Methylmalonyl-CoA <=> Propanoyl-CoA + CO2 (R00923, EC 4.1.1.-). Catalysed by ethylmalonyl-CoA/methylmalonyl-CoA decarboxylase: 115880460.
* Methylmalonate <=> (R)-Methylmalonyl-CoA. Methylmalonate + CoA + ATP <=> (R)-Methylmalonyl-CoA + AMP + Diphosphate (R03383, EC 6.2.1.-). Catalysed by malonyl-CoA/methylmalonyl-CoA synthetase: 115878322, 115878746.
* Propanoyl-CoA <=> 2-Methylacetoacetyl-CoA. Propanoyl-CoA + Acetyl-CoA <=> CoA + 2-Methylacetoacetyl-CoA (R00927, EC 2.3.1.16). Catalysed by acetyl-CoA acyltransferase 2: 115881821, 115888029; acetyl-CoA acyltransferase: Mtpbeta.
* Propanoyl-CoA <=> Enzyme N6-(S-propyldihydrolipoyl)lysine. Propanoyl-CoA + Enzyme N6-(dihydrolipoyl)lysine <=> CoA + Enzyme N6-(S-propyldihydrolipoyl)lysine (R10998, EC 2.3.1.168). Catalysed by 2-oxoisovalerate dehydrogenase E2 component (dihydrolipoyl transacylase): Dbct.
* L-Glutamate <=> L-Glutamine. L-Glutamine + H2O <=> L-Glutamate + Ammonia (R00256, EC 3.5.1.2, 6.3.5.5). Catalysed by glutaminase: 115876822; carbamoyl-phosphate synthase / aspartate carbamoyltransferase / dihydroorotase: 115883357, rudimentary.
* 2-Oxoglutaramate <=> 2-Oxoglutarate. 2-Oxoglutaramate + H2O <=> 2-Oxoglutarate + Ammonia (R00269, EC 3.5.1.3). Catalysed by omega-amidase: 115887174.
* 2-Oxoglutarate <=> L-Glutamate. 2 L-Glutamate + NAD+ <=> L-Glutamine + 2-Oxoglutarate + NADH + H+ (R00093, EC 1.4.1.14). Catalysed by glutamate synthase (NADH): 115886449.
* L-Glutamate <=> (S)-1-Pyrroline-5-carboxylate. (S)-1-Pyrroline-5-carboxylate + NAD+ + 2 H2O <=> L-Glutamate + NADH + H+ (R00707, EC 1.2.1.88). Catalysed by 1-pyrroline-5-carboxylate dehydrogenase: P5CDh1.
* 2-Oxoglutarate <=> L-Glutamate. L-Glutamate + NAD+ + H2O <=> 2-Oxoglutarate + Ammonia + NADH + H+ (R00243, EC 1.4.1.3). Catalysed by glutamate dehydrogenase (NAD(P)+): 115879770, 115879784.
* Glycine + 2-Oxoglutarate <=> Glyoxylate + L-Glutamate. Glycine + H2O + Oxygen <=> Glyoxylate + Ammonia + Hydrogen peroxide (R00366, EC 1.4.3.3). Catalysed by D-amino-acid oxidase: Daao2 (115879169).
* Glyoxylate <=> Glycolate. Glycolate + NADP+ <=> Glyoxylate + NADPH + H+ (R00465, EC 1.1.1.79). Catalysed by glyoxylate/hydroxypyruvate reductase: 115884199.
* (4R)-4-Hydroxy-2-oxoglutarate <=> L-erythro-4-Hydroxyglutamate. L-erythro-4-Hydroxyglutamate + 2-Oxoglutarate <=> (4R)-4-Hydroxy-2-oxoglutarate + L-Glutamate (R05052, EC 2.6.1.1). Catalysed by aspartate aminotransferase, cytoplasmic: Got1, 115890800; aspartate aminotransferase, mitochondrial: Got2.
* L-erythro-4-Hydroxyglutamate <=> L-1-Pyrroline-3-hydroxy-5-carboxylate. L-1-Pyrroline-3-hydroxy-5-carboxylate + NAD+ + 2 H2O <=> L-erythro-4-Hydroxyglutamate + NADH + H+ (R04444, EC 1.2.1.88). Catalysed by 1-pyrroline-5-carboxylate dehydrogenase: P5CDh1.
* L-erythro-4-Hydroxyglutamate <=> L-1-Pyrroline-3-hydroxy-5-carboxylate. L-1-Pyrroline-3-hydroxy-5-carboxylate + NADP+ + 2 H2O <=> L-erythro-4-Hydroxyglutamate + NADPH + H+ (R04445, EC 1.2.1.88). Catalysed by 1-pyrroline-5-carboxylate dehydrogenase: P5CDh1.
* L-erythro-4-Hydroxyglutamate <=> L-4-Hydroxyglutamate semialdehyde. L-erythro-4-Hydroxyglutamate + NADH + H+ <=> L-4-Hydroxyglutamate semialdehyde + NAD+ + H2O (R05051, EC 1.2.1.88). Catalysed by 1-pyrroline-5-carboxylate dehydrogenase: P5CDh1.
* Pyridoxine <=> Pyridoxine phosphate. ATP + Pyridoxine <=> ADP + Pyridoxine phosphate (R01909, EC 2.7.1.35). Catalysed by pyridoxine kinase: 115880532.
* Pyridoxine <=> Pyridoxine phosphate. Pyridoxine + Orthophosphate <=> Pyridoxine phosphate + H2O (R01911, EC 3.1.3.74). Catalysed by pyridoxal phosphate phosphatase PHOSPHO2: 115881518.
* Hydroxypyruvate <=> 2-Hydroxy-3-oxopropanoate (R01394, EC 5.3.1.22). Catalysed by hydroxypyruvate isomerase: Gip (115882166).
* Glycine <=> L-Threonine. L-Threonine <=> Glycine + Acetaldehyde (R00751, EC 4.1.2.48). Catalysed by threonine aldolase: 115879310.
